Biosynthesis of unsaturated fatty acids - Brucella canis HSK A52141
KEGG pathway bsk01040
Organism: Brucella canis HSK A52141 (Prokaryotes > Bacteria > Alphaproteobacteria > Brucella)
Derived from the reference map by orthology, which does not show that the pathway is active here.
Class: Metabolism > Lipid metabolism

## Reactions
* Palmitoyl-CoA => Hexadecanoic acid. Palmitoyl-CoA + H2O <=> CoA + Hexadecanoic acid (R01274, EC 3.1.2.2, 3.1.2.20, 3.1.2.-). Catalysed by acyl-CoA thioesterase I: BCA52141_I1565; acyl-CoA thioesterase II: BCA52141_I2171; acyl-CoA thioesterase: BCA52141_I2775.
